Path2Models BMID000000140368: Sulfur metabolism
Organism: Chlamydia trachomatis serovar B (strain TZ1A828/OT)
5 reactions and 2 genes.
The model assigns no subsystems; reactions are grouped by the KEGG pathway of their KEGG reaction, so a group may be only a fragment of its pathway. Arrows are two-way because the pipeline did not curate directions.

- H2O + 3'-phosphoadenosine-5'-phosphosulfate <=> adenosine 5'-phosphosulfate + phosphate in the intracellular. 3'-Phospho-5'-adenylyl sulfate 3'-phosphohydrolase (EC 3.1.3.7), encoded by CTB_7791. KEGG R00508.
- H(+) + 3'-phosphoadenosine-5'-phosphosulfate + ADP <=> adenosine 5'-phosphosulfate + ATP in the intracellular. ATP:adenylylsulfate 3'-phosphotransferase (EC 2.7.1.25), encoded by CTB_7791. KEGG R00509.
- 3 H2O + 3 NADP(+) + hydrogen sulfide <=> 3 H(+) + 3 NADPH + HSO(3)(-) in the intracellular. hydrogen-sulfide:NADP+ oxidoreductase (EC 1.8.1.2, 1.8.2.2), encoded by CTB_4361. KEGG R00858.
- 8 H(+) + 3 reduced ferredoxin + HSO(3)(-) <=> 3 oxidized ferredoxin + 3 H2O + hydrogen sulfide in the intracellular. Hydrogen-sulfide:ferredoxin oxidoreductase (EC 1.8.7.1), encoded by CTB_4361. KEGG R00859.
- 3 H2O + hydrogen sulfide + an oxidized electron acceptor <=> 6 H(+) + AH2 + HSO(3)(-) in the intracellular. hydrogen-sulfide:acceptor oxidoreductase (EC 1.8.99.1), encoded by CTB_4361. KEGG R00861.